Cardiolipin Biosynthesis CL(11:0/13:0/22:0/24:0) (SMP0608134)

Organism: Rattus norvegicus
Category: Metabolite Pathway / Metabolic
Propagated by homology from SMP0183661

Description:
Cardiolipin (CL) is an important component of the inner mitochondrial membrane where it constitutes about 20% of the total lipid composition. It is essential for the optimal function of numerous enzymes that are involved in mitochondrial energy metabolism (Wikipedia). Cardiolipin biosynthesis occurs mainly in the mitochondria, but there also exists an alternative synthesis route for CDP-diacylglycerol that takes place in the endoplasmic reticulum. This second route may supplement this pathway. All membrane-localized enzymes are coloured dark green in the image. First, dihydroxyacetone phosphate (or glycerone phosphate) from glycolysis is used by the cytosolic enzyme glycerol-3-phosphate dehydrogenase [NAD(+)] to synthesize sn-glycerol 3-phosphate. Second, the mitochondrial outer membrane enzyme glycerol-3-phosphate acyltransferase esterifies an acyl-group to the sn-1 position of sn-glycerol 3-phosphate to form 1-acyl-sn-glycerol 3-phosphate (lysophosphatidic acid or LPA). Third, the enzyme 1-acyl-sn-glycerol-3-phosphate acyltransferase converts LPA into phosphatidic acid (PA or 1,2-diacyl-sn-glycerol 3-phosphate) by esterifying an acyl-group to the sn-2 position of the glycerol backbone. PA is then transferred to the inner mitochondrial membrane to continue cardiolipin synthesis. Fourth, magnesium-dependent phosphatidate cytidylyltransferase catalyzes the conversion of PA into CDP-diacylglycerol. Fifth, CDP-diacylglycerol--glycerol-3-phosphate 3-phosphatidyltransferase synthesizes phosphatidylglycerophosphate (PGP). Sixth, phosphatidylglycerophosphatase and protein-tyrosine phosphatase dephosphorylates PGP to form phosphatidylglycerol (PG). Last, cardiolipin synthase catalyzes the synthesis of cardiolipin by transferring a phosphatidyl group from a second CDP-diacylglycerol to PG. It requires a divalent metal cation cofactor.

References:
PMID 15057822, PMID 22673903, PMID 15489334, PMID 15632090